EMBL GEMs Colwellia psychrerythraea GAB14E: Exchange and demand reactions
Organism: Colwellia psychrerythraea GAB14E
151 reactions.

Boundary reactions, extracellular space, both ways: D-Glucose; H2O; H+; Bicarbonate; 2-Phosphoglycolate; 3,4-Dihydroxybenzoate; L-Leucine; 3 Hydroxyphenylacetic acid; 3-Methylbutanoic acid; 3-Oxoadipate; L-alanine-D-glutamate-meso-2,6-diaminoheptanedioate; 4-Hydroxybenzaldehyde; L-Alanine; Chloride; L-alanine-D-glutamate-meso-2,6-diaminoheptanedioate-D-alanine; 5-Methylthio-D-ribose; Dextrin; Starch; L-Arabinose; Acetaldehyde; Acetate; Choline; Phosphate; Adenosine; Ammonium; Adenine; L-Malate; L-Asparagine; D-Alanine; L-Glutamine; Glycine; L-Serine; L-Threonine; L-Arginine; D Arabinose; Aerobactin minus Fe3; Aerobactin; Fe3+; L-Lysine; L-Aspartate; Potassium; L-Proline; Methanol; Butanol; Butyrate (n-C4:0); Benzaldehyde; Benzoate; Calcium; Choline sulfate; Citrate; Magnesium; Mn2+; Co2+; Zinc; Succinate; Formate; Cold adapted KDO(2)-lipid (A); Oxalate; CO2; Cu2+; O2; L-Glutamate; Cytidine; Deoxyadenosine; Decanoate (n-C10:0); Deoxycytidine; Dodecanoate (n-C12:0); D-Serine; Deoxyuridine; Hexadecanoate (n-C16:0); Hexadecenoate (n-C16:1); Octadecanoate (n-C18:0); Octadecenoate (n-C18:1); Tetradecanoate (n-C14:0); Ethanolamine; Ethanol; H2; Fe2+; Enterochelin; Fe-enterobactin; D-Fructose; Fumarate; Sn-Glycero-3-phosphoethanolamine; Glycerophosphoglycerol; D-Galactose; Reduced glutathione; D-Gluconate; D-Glucuronate; Glycerol 3-phosphate; Glycine betaine; Glycolate; Glycerol; Oxidized glutathione; Hydrogen peroxide; Guanine; Hydrogen sulfide; 4-Hydroxyphenylacetate; Hypoxanthine; Taurine; Isobutyrate; L-Isoleucine; Indole; Myo-Inositol; KDO(2)-lipid IV(A); Lactose; L-alanine-D-glutamate; KDO(2)-lipid (A); L-Lactate; Maltoheptaose; Molybdate; Undecaprenyl diphosphate; NMN; Nitrite; N Ribosylnicotinamide C11H15N2O5; Nitrate; Nitric oxide; Uridine; Octanoate (n-C8:0); Propionate (n-C3:0); 1-Propanol; L-Prolinylglycine; Pyridoxine; Pyruvate; Sulfate; L-Tyrosine; L-Valine; Spermidine; Urea; D-Ribose; Salmochelin-S4-Fe-III; Salmochelin-S4; D-Sorbitol; Sulfur; Sucrose; Thymidine; Toluene; Thiosulfate; Tetradecenoate (n-C14:1); Undecaprenyl phosphate; Uracil; Xanthine; Xylan (12 backbone units, 3 glcur side chain); Xylan (4 backbone units, 1 glcur side chain); Xylan (8 backbone units, 2 glcur side chain).

Boundary reactions, cytosol, leaves the system: 2-Octaprenyl-6-hydroxyphenol; 4-Hydroxy-benzyl alcohol; 5'-deoxyribose; Bis-molybdopterin guanine dinucleotide; Heme O; Lipoate (protein bound); Siroheme.